HOP62 (SysBioChalmers/EnzymeConstrained_humanModels): Pentose and glucuronate interconversions
Organism: Homo sapiens
12 reactions and 12 genes.

- D-xylose + H+ + NADPH <-> NADP+ + xylitol in the cytosol. HMR_4592 (EC 1.1.1.21), encoded by AKR1B1 or AKR1B10.
- NAD+ + xylitol -> H+ + L-xylulose + NADH in the cytosol. HMR_4591 (EC 1.1.1.15), encoded by PECR or MECR. PMID 13373783.
- H+ + L-xylulose + NADPH -> NADP+ + xylitol in the cytosol. HMR_4590 (EC 1.1.1.10), encoded by DCXR. PMID 28341, 4397414, 6821187.
- NAD+ + xylitol -> D-xylulose + H+ + NADH in the cytosol. HMR_4593 (EC 1.1.1.9), encoded by SORD.
- ADP + D-xylulose-5-phosphate + H+ <-> ATP + D-xylulose in the cytosol. HMR_4595 (EC 2.7.1.17), encoded by XYLB.
- 3-dehydro-L-gulonate + H+ <-> CO2 + L-xylulose in the cytosol. HMR_8353, no gene assigned.
- H+ + L-arabinose + NADPH -> L-arabitol + NADP+ in the cytosol. HMR_8341 (EC 1.1.1.21, 1.1.1.2), encoded by AKR7A2 or AKR1B1 or AKR1A1.
- glucuronate + H+ + NADPH <-> L-gulonate + NADP+ in the endoplasmic reticulum. HMR_8344, encoded by AKR1A1.
- 3-dehydro-L-gulonate + H+ + NADH <-> L-gulonate + NAD+ in the cytosol. HMR_8352, encoded by CRYL1.
- glucuronate + H+ + NADPH <-> L-gulonate + NADP+ in the cytosol. HMR_6537 (EC 1.1.1.2), encoded by AKR1A1. PMID 1748675.
- H2O + UDP-glucuronate -> D-glucuronate 1-phosphate + 2 H+ + UMP in the cytosol. HMR_8727 (EC 2.4.1.117), encoded by ALG5.
- H2O + UDP-glucuronate -> glucuronate + H+ + UDP in the cytosol. HMR_8729 (EC 4.1.1.35), encoded by UXS1.